Nicotinate and nicotinamide metabolism in Dorea longicatena DSM 13814
Subsystem of . (ModelSEED/MicrobiomeNotebooks), a genome-scale metabolic model of Dorea longicatena DSM 13814. It holds 14 reactions and 10 genes.
The model file names no subsystems; reactions are grouped by the subsystem or pathway that their identifiers have in BiGG, VMH, KEGG or MetaCyc, so a group may be only a fragment of its pathway.

1. N-Ribosylnicotinamide:orthophosphate ribosyltransferase, EC 2.4.2.1
   Phosphate + N-Ribosylnicotinamide <-> H+ + Nicotinamide + Ribose 1-phosphate  (cytosol)
   Genes: KJIPPC_10610

2. Nicotinate D-ribonucleoside:orthophosphate ribosyltransferase, EC 2.4.2.1
   Phosphate + Nicotinate D-ribonucleoside <-> H+ + Niacin + Ribose 1-phosphate  (cytosol)
   Genes: KJIPPC_10610

3. nicotinic acid mononucleotide pyrophosphorylase, EC 2.4.2.11, 6.3.4.21
   H2O + ATP + PRPP + Niacin -> ADP + Phosphate + PPi + H+ + Nicotinate ribonucleotide  (cytosol)
   Genes: KJIPPC_01235

4. Nicotinamide-D-ribonucleotide amidohydrolase, EC 3.5.1.42
   H2O + Nicotinamide ribonucleotide <-> NH3 + Nicotinate ribonucleotide  (cytosol)
   Genes: KJIPPC_12560

5. ATP:nicotinamide-nucleotide adenylyltransferase, EC 2.7.7.1, 2.7.7.18
   ATP + Nicotinate ribonucleotide <-> PPi + Deamido-NAD  (cytosol)
   Genes: KJIPPC_07140

6. Deamido-NAD+:L-glutamine amido-ligase (AMP-forming), EC 6.3.5.1
   H2O + ATP + L-Glutamine + Deamido-NAD -> NAD + PPi + AMP + L-Glutamate + 2 H+  (cytosol)
   Genes: KJIPPC_05345

7. deamido-NAD+:ammonia ligase (AMP-forming), EC 6.3.1.5, 6.3.5.1
   ATP + NH3 + Deamido-NAD -> NAD + PPi + AMP + 2 H+  (cytosol)
   Genes: KJIPPC_05345

8. Nicotinate D-ribonucleotide:diphosphate phosphoribosyltransferase, EC 2.4.2.11
   PPi + Nicotinate ribonucleotide <-> PRPP + Niacin  (cytosol)
   Genes: KJIPPC_01235

9. Nicotinate-nucleotide:pyrophosphate phosphoribosyltransferase (carboxylating), EC 2.4.2.19
   H+ + PRPP + Quinolinate -> CO2 + PPi + Nicotinate ribonucleotide  (cytosol)
   Genes: KJIPPC_03780

10. NAD+ phosphohydrolase, EC 3.6.1.22, 3.6.1.9
   H2O + NAD -> AMP + 2 H+ + Nicotinamide ribonucleotide  (cytosol)
   Genes: KJIPPC_07675

11. ATP:nicotinamide-nucleotide adenylyltransferase, EC 2.7.7.1, 2.7.7.18
   ATP + Nicotinamide ribonucleotide -> NAD + PPi  (cytosol)
   Genes: KJIPPC_07140

12. ATP:NAD+ 2'-phosphotransferase, EC 2.7.1.23
   ATP + NAD <-> NADP + ADP + H+  (cytosol)
   Genes: KJIPPC_07535

13. L-aspartate:oxygen oxidoreductase, EC 1.4.3.16
   O2 + L-Aspartate -> H2O2 + H+ + Iminoaspartate  (cytosol)
   Genes: KJIPPC_03775

14. glycerone phosphate:iminosuccinate alkyltransferase (cyclizing), EC 2.5.1.72
   Glycerone-phosphate + Iminoaspartate -> 2 H2O + Phosphate + Quinolinate  (cytosol)
   Genes: KJIPPC_11080